Sulfur cycle - Providencia manganoxydans
KEGG pathway pmag01320
Organism: Providencia manganoxydans (Prokaryotes > Bacteria > Enterobacteria > Providencia)
Projected from a reference pathway through KEGG orthologs, so not all of it need apply to this organism.
Only part of this genome's gene assignments is listed here.
Class: Pathway map

## Assimilatory sulfate reduction, sulfate => H2S (module M00176, complete in this genome)
(1) Sulfate => Adenylyl sulfate. ATP + Sulfate <=> Diphosphate + Adenylyl sulfate (R00529, EC 2.7.7.4). Catalysed by sulfate adenylyltransferase subunit 1: cysN (JI723_05040); sulfate adenylyltransferase subunit 2: cysD (JI723_05035).
(2) Adenylyl sulfate => 3'-Phosphoadenylyl sulfate. ATP + Adenylyl sulfate <=> ADP + 3'-Phosphoadenylyl sulfate (R00509, EC 2.7.1.25). Catalysed by adenylylsulfate kinase: cysC (JI723_05045).
(3) 3'-Phosphoadenylyl sulfate => Sulfite. Thioredoxin + 3'-Phosphoadenylyl sulfate <=> Thioredoxin disulfide + Sulfite + Adenosine 3',5'-bisphosphate (R02021, EC 1.8.4.8). Catalysed by phosphoadenosine phosphosulfate reductase: JI723_05000.
(4) Sulfite => Hydrogen sulfide. Hydrogen sulfide + 3 NADP+ + 3 H2O <=> Sulfite + 3 NADPH + 3 H+ (R00858, EC 1.8.1.2). Catalysed by sulfite reductase (NADPH) flavoprotein alpha-component: cysJ (JI723_04990); sulfite reductase (NADPH) hemoprotein beta-component: cysI (JI723_04995).

## Further reactions
- Hydrogen sulfide => L-Cysteine. O-Acetyl-L-serine + Hydrogen sulfide <=> L-Cysteine + Acetate (R00897, EC 2.5.1.47). Catalysed by cysteine synthase: cysK (JI723_07475).
- Links Tetrathionate and Thiosulfate. Tetrathionate + 2 e- <=> 2 Thiosulfate (R10150). Catalysed by tetrathionate reductase subunit A: ttrA (JI723_13240); tetrathionate reductase subunit B: ttrB (JI723_13250); tetrathionate reductase subunit C: ttrC (JI723_13245).

## Modules complete in this genome
- Cysteine biosynthesis, serine => cysteine (M00021)
- Assimilatory sulfate reduction, sulfate => H2S (M00176)
